Glyoxylate and dicarboxylate metabolism in Staphylococcus epidermidis NIHLM023
Subsystem of AGORA2 Staphylococcus epidermidis NIHLM023, a genome-scale metabolic model of Staphylococcus epidermidis NIHLM023, version 2.01. It holds 8 reactions and 13 genes.

1. 2-Hydroxy-3-oxoadipate glyoxylate-lyase (carboxylating) (2H3OGL)
   2-Hydroxy-3-oxoadipate + CO2 ⇌ 2-Oxoglutarate + glyoxylate + H+  (cytosol)
   Genes: HMPREF9983_RS10200

2. glu-L[c]:ferredoxin oxidoreductase (transaminating) (GLFRDO), EC 1.4.7.1
   Oxidized ferredoxin + 2 L-glutamate ⇌ 2-Oxoglutarate + Reduced ferredoxin + L-glutamine  (cytosol)
   Genes: 979211.3.1480_5.peg

3. Glyoxylate Oxidase (GLXO1)
   glyoxylate + H2O + NAD+ → 2 H+ + NADH + oxalate(2-)  (cytosol)
   Genes: WP_002490522.1 or HMPREF9983_RS01845 or WP_002475465.1 or HMPREF9983_RS02795 or WP_002447113.1 or WP_002475118.1

4. Glycolate dehydrogenase (NAD) (GLYCLTDx), EC 1.1.1.26
   glyoxylate + H+ + NADH → glycolate + NAD+  (cytosol)
   Genes: ((HMPREF9983_RS00735 or HMPREF9983_RS03065) and (HMPREF9983_RS03065 or HMPREF9983_RS00735)) or (HMPREF9983_RS03065 or HMPREF9983_RS00735)

5. Glycolate Dehydrogenase (NADP) (GLYCLTDy), EC 1.1.1.79
   glyoxylate + H+ + NADPH → glycolate + NADP+  (cytosol)
   Genes: (HMPREF9983_RS03065 or HMPREF9983_RS00735) and (HMPREF9983_RS03065 or HMPREF9983_RS00735)

6. Formate Dehydrogenase (FDH), EC 1.2.1.2
   Formate + NAD+ → CO2 + NADH  (cytosol)
   Genes: HMPREF9983_RS00760 or HMPREF9983_RS11450

7. Glycoaldehyde:CO2 ligase (GCALDL), EC 4.1.1.40
   CO2 + glycolaldehyde → H+ + 3-hydroxypyruvate  (cytosol)

8. Phosphoglycolate Phosphatase (PGLYCP), EC 3.1.3.18
   2-phosphonatoglycolate(3-) + H2O → glycolate + phosphate  (cytosol)
   Genes: HMPREF9983_RS00820